A KEGG organism pathway
Organism: Haemophilus influenzae Hi375 (Prokaryotes > Bacteria > other Gammaproteobacteria > Haemophilus)
Genes are placed on KEGG's reference pathway by orthology. The organism may not use every step.

## Reactions
  2-Oxo-3-hydroxy-4-phosphobutanoate <=> O-Phospho-4-hydroxy-L-threonine. O-Phospho-4-hydroxy-L-threonine + 2-Oxoglutarate <=> 2-Oxo-3-hydroxy-4-phosphobutanoate + L-Glutamate (R05085, EC 2.6.1.52). Catalysed by phosphoserine aminotransferase: NF38_08305.
  Pyridoxine phosphate => Pyridoxal phosphate. Pyridoxine phosphate + Oxygen <=> Hydrogen peroxide + Pyridoxal phosphate (R00278, EC 1.4.3.5). Catalysed by pyridoxamine 5'-phosphate oxidase: NF38_00625.
  D-Ribose 5-phosphate + D-Glyceraldehyde 3-phosphate + L-Glutamine => Pyridoxal phosphate. D-Ribose 5-phosphate + D-Glyceraldehyde 3-phosphate + L-Glutamine <=> Pyridoxal phosphate + L-Glutamate + 3 H2O + Orthophosphate (R10089, EC 4.3.3.6). Catalysed by pyridoxal 5'-phosphate synthase pdxS subunit: NF38_05990; pyridoxal 5'-phosphate synthase pdxT subunit: NF38_05985.
  O-Phospho-4-hydroxy-L-threonine => 4-Hydroxy-L-threonine. O-Phospho-4-hydroxy-L-threonine + H2O <=> 4-Hydroxy-L-threonine + Orthophosphate (R05086, EC 4.2.3.1). Catalysed by threonine synthase: NF38_05035.
  Pyridoxine <=> Pyridoxal. Pyridoxine + Oxygen <=> Pyridoxal + Hydrogen peroxide (R01711, EC 1.4.3.5). Catalysed by pyridoxamine 5'-phosphate oxidase: NF38_00625.
  Pyridoxamine phosphate => Pyridoxal phosphate. Pyridoxamine phosphate + H2O + Oxygen <=> Pyridoxal phosphate + Ammonia + Hydrogen peroxide (R00277, EC 1.4.3.5). Catalysed by pyridoxamine 5'-phosphate oxidase: NF38_00625.
  Pyridoxamine <=> Pyridoxal. Pyridoxamine + H2O + Oxygen <=> Pyridoxal + Ammonia + Hydrogen peroxide (R01710, EC 1.4.3.5). Catalysed by pyridoxamine 5'-phosphate oxidase: NF38_00625.

This pathway is Vitamin B6 metabolism - Haemophilus influenzae Hi375.
KEGG pathway hih00750
Class: Metabolism > Metabolism of cofactors and vitamins

## Modules complete in this genome
  Pyridoxal phosphate biosynthesis, R5P + glyceraldehyde-3P + glutamine => pyridoxal-P (M00916)
